EMBL GEMs Campylobacter hyointestinalis subsp hyointestinalis LMG 9260: Anaplerotic Reactions
Organism: Campylobacter hyointestinalis subsp hyointestinalis LMG 9260
5 reactions and 4 genes.
The model file names no subsystems; reactions are grouped by the subsystem or pathway that their identifiers have in BiGG, VMH, KEGG or MetaCyc, so a group may be only a fragment of its pathway.

1. Malic enzyme (NAD) (ME1), EC 1.1.1.39
   L-Malate + NAD+ -> CO2 + NADH + Pyruvate  (cytosol)
   Genes: WP_034961884.1

2. Malic enzyme (NADP) (ME2), EC 1.1.1.40
   L-Malate + NADP+ -> CO2 + NADPH + Pyruvate  (cytosol)
   Genes: WP_034961884.1

3. Inorganic diphosphatase (PPA), EC 3.6.1.1
   H2O + Diphosphate -> H+ + 2 Phosphate  (cytosol)
   Genes: WP_034962534.1 or WP_034962616.1

4. Inorganic triphosphatase (PPA2), EC 3.6.1.25
   H2O + Inorganic triphosphate -> H+ + Phosphate + Diphosphate  (cytosol)
   Genes: WP_034962534.1

5. Phosphoenolpyruvate carboxykinase (PPCK), EC 4.1.1.49
   ATP + Oxaloacetate -> ADP + CO2 + Phosphoenolpyruvate  (cytosol)
   Genes: WP_034963392.1

Genes: WP_034961884.1, WP_034962534.1, WP_034962616.1, WP_034963392.1